KBase model GCF_000807275.1: Glycerolipid metabolism
Organism: Frischella perrara
3 reactions and 4 genes.
The model file names no subsystems; reactions are grouped by the subsystem or pathway that their identifiers have in BiGG, VMH, KEGG or MetaCyc, so a group may be only a fragment of its pathway.

1. glycerol:NAD+ 2-oxidoreductase (rxn00762_c0), EC 1.1.1.6
   NAD + Glycerol ⇌ NADH + H+ + Glycerone  (cytosol)
   Genes: FPB0191_RS07130

2. ATP:glycerone phosphotransferase (rxn00744_c0), EC 2.7.1.29
   ATP + Glycerone ⇌ ADP + H+ + Glycerone-phosphate  (cytosol)
   Genes: FPB0191_RS04885

3. Glycerol:NAD+ oxidoreductase (rxn00763_c0), EC 1.1.1.-, 1.1.1.1, 1.1.1.21
   NAD + Glycerol ⇌ NADH + H+ + D-Glyceraldehyde  (cytosol)
   Genes: FPB0191_RS10160 and FPB0191_RS04895

Genes: FPB0191_RS07130, FPB0191_RS10160, FPB0191_RS04895, FPB0191_RS04885